Pathway: Taurine and hypotaurine metabolism - Campylobacter jejuni subsp. jejuni S3
KEGG pathway cjs00430
Organism: Campylobacter jejuni subsp. jejuni S3 (Prokaryotes > Bacteria > Campylobacterota > Campylobacter)
Genes are placed on KEGG's reference pathway by orthology. The organism may not use every step.
Class: Metabolism > Metabolism of other amino acids

## Phosphate acetyltransferase-acetate kinase pathway, acetyl-CoA => acetate (module M00579, complete in this genome)
1. Acetyl-CoA <=> Acetyl phosphate. Acetyl-CoA + Orthophosphate <=> CoA + Acetyl phosphate (R00230, EC 2.3.1.8). Catalysed by phosphate acetyltransferase: pta (CJS3_0739).
2. Acetyl phosphate <=> Acetate. ATP + Acetate <=> ADP + Acetyl phosphate (R00315, EC 2.7.2.1). Catalysed by acetate kinase: ackA (CJS3_0740).

## Modules complete in this genome
  Phosphate acetyltransferase-acetate kinase pathway, acetyl-CoA => acetate (M00579)
